incomplete reductive TCA cycle in [Ruminococcus] lactaris ATCC 29176
Subsystem of Generated by homology with MetaCyc database (JunGeng/Microbiota-D3), a genome-scale metabolic model of [Ruminococcus] lactaris ATCC 29176. It holds 3 reactions and 3 genes.

- (S)-malate ⇌ fumarate + H2O in the system. fumarase;fumarate hydratase;fumarase C;fumarase A;fumarase B (EC 4.2.1.2), encoded by NQ541_RS12375 [WP_005608275.1]. Rhea 12463; KEGG R01082.
- CoA + 2 Oxidized-ferredoxins + pyruvate ⇌ acetyl-CoA + CO2 + H+ + 2 Reduced-ferredoxins in the system. pyruvate synthase;pyruvate:ferredoxin oxidoreductase;pyruvate ferredoxin oxidoreductase;pyruvate-ferredoxin oxidoreductase (EC 1.2.7.1), encoded by nifJ [WP_005611208.1]. Rhea 12768; KEGG R01196.
- ATP + hydrogencarbonate + pyruvate → ADP + oxaloacetate + H+ + phosphate in the system. pyruvate carboxylase (EC 6.4.1.1), encoded by NQ541_RS05780 [WP_005612562.1]. Rhea 20845; KEGG R00344.

Genes: NQ541_RS12375, nifJ, NQ541_RS05780